Reactions with no subsystem in Vibrio parahaemolyticus BB22OP
Subsystem of AGORA2 Vibrio parahaemolyticus BB22OP, a genome-scale metabolic model of Vibrio parahaemolyticus BB22OP, version 2.01. It holds 30 reactions and 25 genes.

1. ATP synthase (four protons for one ATP), periplasmatic
   ADP [cytosol] + 4 H+ [periplasm] + phosphate [cytosol] => ATP [cytosol] + H2O [cytosol] + 3 H+ [cytosol]

2. cytochrome oxidase bd (ubiquinol-8: 2 protons), periplasmatic
   2 H+ [cytosol] + 0.5 O2 [cytosol] + Ubiquinol-8 [cytosol] => H2O [cytosol] + 2 H+ [periplasm] + Ubiquinone-8 [cytosol]

3. Fe2 NAD oxidoreductase
   2 Fe2+ + H+ + NAD+ <=> 2 Fe3+ + NADH  (cytosol)
   Genes: VPBB_RS17790 or VPBB_RS17300

4. bio1
   0.0030965 10-Formyltetrahydrofolate + 0.0030965 2-Demethylmenaquinone 8 + 0.0030965 5-Methyltetrahydrofolate + 0.0030965 acyl carrier protein + 0.025011 Peptidoglycan polymer (n subunits) + 0.0030965 Adenosylcobalamin + 0.42793 L-alanine + 0.0030965 S-Adenosyl-L-methionine + 0.2467 L-arginine + 0.20083 L-asparagine + 0.20083 L-aspartate + 40.1102 ATP + 0.0030965 calcium(2+) + 0.0030965 Chloride + 0.010648 cardiolipin (tetraoctadecanoyl, n-C18:0) + 0.010648 cardiolipin (14-methyl-hexadecanoyl, anteiso-C17) + 0.010648 cardiolipin (15-methyl-hexadecanoyl, iso-C17) + 0.0030965 CoA + 0.0030965 Co2+ + 0.025011 core oligosaccharide lipid A + 0.084104 CTP + 0.0030965 Cu2+ + 0.076147 L-cysteine + 0.017495 dATP + 0.014547 dCTP + 0.014547 dGTP + DNA replication + 0.02504 dTDP-L-rhamnose + 0.017495 dTTP + 0.0030965 FAD + 0.0030965 Fe2+ + 0.0030965 Fe3+ + 0.21909 L-glutamine + 0.21909 L-glutamate + 0.50987 Glycine + 0.0030965 Reduced glutathione + 0.13541 GTP + 35.5403 H2O + 0.079264 L-histidine + 0.2418 L-isoleucine + 0.0030965 potassium + 0.02504 KDO(2)-lipid IV(A) with laurate + 0.37539 L-leucine + 0.28544 L-lysine + 0.1278 L-methionine + 0.0030965 magnesium + 0.0030965 Mn2+ + 0.0030965 Menaquinone 8 + 0.0030965 NAD+ + 0.0030965 NADP+ + 0.010648 phosphatidylethanolamine (dioctadecanoyl, n-C18:0) + 0.010648 Phosphatidylethanolamine (14-methyl-hexadecanoyl, anteiso-C17) + 0.010648 Phosphatidylethanolamine (15-methyl-hexadecanoyl, iso-C17) + 0.010648 Phosphatidylglycerol (dioctadecanoyl, n-C18:0) + 0.010648 Phosphatidylglycerol (14-methyl-hexadecanoyl, anteiso-C17) + 0.010648 Phosphatidylglycerol (15-methyl-hexadecanoyl, iso-C17) + 0.15452 L-phenylalanine + 0.0030965 Protoheme + 0.18435 L-proline + Protein biosynthesis + 0.0030965 Putrescine + 0.0030965 Pyridoxal 5-phosphate + 0.0030965 Ubiquinone-8 + 0.0030965 Riboflavin + RNA transcription + 0.17946 L-serine + 0.0030965 Siroheme + 0.0030965 sulfate + 0.0030965 Spermidine + 0.0030965 5,6,7,8-Tetrahydrofolate + 0.0030965 Thiamine diphosphate + 0.21107 L-threonine + 0.047202 L-tryptophan + 0.12068 L-tyrosine + 0.025011 Undecaprenyl diphosphate + 0.090832 UTP + 0.35223 L-valine + 0.0030965 Zinc => 0.025011 Peptidoglycan polymer (n-1 subunits) + 40 ADP + 0.0030965 apoprotein + Produced biomass + 0.0030965 Cobinamide + 0.0030965 5,6-Dimethylbenzimidazole + 40 H+ + 39.9969 phosphate + 0.4846 Diphosphate  (cytosol)

5. flavin reductase (NAD), EC 1.5.1.36, 1.5.1.41
   H+ + NADH + Riboflavin => NAD+ + Reduced riboflavin  (cytosol)
   Genes: VPBB_RS04270

6. ferredoxin oxidoreductase, EC 1.18.1.2
   Reduced ferredoxin + NADP+ <=> Oxidized ferredoxin + H+ + NADPH  (cytosol)
   Genes: WP_005462708.1 or VPBB_RS22505

7. hydrogenase (ubiquinone-8: 2 protons), periplasmatic
   Hydrogen [cytosol] + 2 H+ [cytosol] + Ubiquinone-8 [cytosol] => 2 H+ [periplasm] + Ubiquinol-8 [cytosol]

8. NADH dehydrogenase (ubiquinone-8 ), EC 1.6.5.3
   H+ + NADH + Ubiquinone-8 => NAD+ + Ubiquinol-8  (cytosol)
   Genes: WP_005456272.1 or VPBB_RS04755

9. Respiratory nitrate reductase, periplasmic (Ubiquinol), periplasmatic
   Nitrate [periplasm] + Ubiquinol-8 [cytosol] => H2O [periplasm] + Nitrite [periplasm] + Ubiquinone-8 [cytosol]

10. Ammonia-forming cytochrome c nitrite reductase, periplasmic (Menaquinol), periplasmatic
   2 H+ [periplasm] + 3 Menaquinol 8 [cytosol] + Nitrite [periplasm] => 2 H2O [periplasm] + 3 Menaquinone 8 [cytosol] + Ammonium [periplasm]

11. NADH dehydrogenase (menaquinone-8 & 0 protons), EC 1.6.5.3
   H+ + Menaquinone 8 + NADH => Menaquinol 8 + NAD+  (cytosol)
   Genes: VPBB_RS04755 or WP_005456272.1

12. Cytochrome oxidase, proton pump (Menaquinol), periplasmatic
   4 H+ [cytosol] + Menaquinol 8 [cytosol] + 0.5 O2 [cytosol] => H2O [cytosol] + 4 H+ [periplasm] + Menaquinone 8 [cytosol]

13. cytochrome oxidase bd (menaquinol-8: 2 protons), periplasmatic
   2 H+ [cytosol] + Menaquinol 8 [cytosol] + 0.5 O2 [cytosol] => H2O [cytosol] + 2 H+ [periplasm] + Menaquinone 8 [cytosol]

14. Dimethyl sulfoxide reductase (Menaquinol 8), EC 1.8.5.3
   Dimethyl sulfoxide + Menaquinol 8 => Dimethyl sulfide + H2O + Menaquinone 8  (cytosol)
   Genes: VPBB_RS06905 and VPBB_RS06910 and VPBB_RS06915

15. Dimethyl sulfoxide reductase (Menaquinol), periplasmatic
   Dimethyl sulfoxide [periplasm] + Menaquinol 8 [cytosol] => Dimethyl sulfide [periplasm] + H2O [periplasm] + Menaquinone 8 [cytosol]

16. Respiratory nitrate reductase, periplasmic (Menaquinol), periplasmatic
   Menaquinol 8 [cytosol] + Nitrate [periplasm] => H2O [periplasm] + Menaquinone 8 [cytosol] + Nitrite [periplasm]

17. Ammonia-forming cytochrome c nitrite reductase, periplasmic (Ubiquinol), periplasmatic
   2 H+ [periplasm] + Nitrite [periplasm] + 3 Ubiquinol-8 [cytosol] => 2 H2O [periplasm] + Ammonium [periplasm] + 3 Ubiquinone-8 [cytosol]

18. Trimethylamine N-oxide reductase (menaquinol 8), EC 1.6.6.9
   H+ + Menaquinol 8 + Trimethylamine N-oxide => H2O + Menaquinone 8 + trimethylamine  (cytosol)
   Genes: VPBB_RS06910 and VPBB_RS06915 and VPBB_RS06905

19. Trimethylamine N-oxide reductase menaquinol 8 (extracellular) irreversible, periplasmatic
   H+ [periplasm] + Menaquinol 8 [cytosol] + Trimethylamine N-oxide [periplasm] => H2O [periplasm] + Menaquinone 8 [cytosol] + trimethylamine [periplasm]

20. Trimethylamine N-oxide reductase demethylmenaquinol 8 (extracellular), periplasmatic
   2-Demethylmenaquinol 8 [cytosol] + H+ [periplasm] + Trimethylamine N-oxide [periplasm] <=> 2-Demethylmenaquinone 8 [cytosol] + H2O [periplasm] + trimethylamine [periplasm]

21. NADH dehydrogenase (demethylmenaquinone-8 & 0 protons), EC 1.6.5.3
   2-Demethylmenaquinone 8 + H+ + NADH => 2-Demethylmenaquinol 8 + NAD+  (cytosol)
   Genes: WP_005456272.1 or VPBB_RS04755

22. Dimethyl sulfoxide reductase (Demethylmenaquinol 8), EC 1.8.5.3
   2-Demethylmenaquinol 8 + Dimethyl sulfoxide => 2-Demethylmenaquinone 8 + Dimethyl sulfide + H2O  (cytosol)
   Genes: VPBB_RS06905 and VPBB_RS06915 and VPBB_RS06910

23. Dimethyl sulfoxide reductase (2-demethylmenaquinone), periplasmatic
   2-Demethylmenaquinol 8 [cytosol] + Dimethyl sulfoxide [periplasm] => 2-Demethylmenaquinone 8 [cytosol] + Dimethyl sulfide [periplasm] + H2O [periplasm]

24. Trimethylamine N-oxide reductase (demethylmenaquinol 8), EC 1.6.6.9
   2-Demethylmenaquinol 8 + H+ + Trimethylamine N-oxide => 2-Demethylmenaquinone 8 + H2O + trimethylamine  (cytosol)
   Genes: VPBB_RS06905 and VPBB_RS06910 and VPBB_RS06915

25. sn-glycerol 3-phosphate:quinone oxidoreductase
   Glycerol 3-phosphate + Chinone <=> Dihydroxyacetone phosphate + Hydroquinone  (cytosol)
   Genes: WP_005456665.1

26. cytochrome-c oxidase (2 protons), EC 1.9.3.1
   2 Ferrocytochrome C + 2 H+ + 0.5 O2 => 2 Ferricytochrome c + H2O  (cytosol)
   Genes: (VPBB_RS17665 or WP_015313019.1) or VPBB_RS07350 or VPBB_RS17670 or VPBB_RS07355 or VPBB_RS07360 or VPBB_RS07365 or (VPBB_RS17680 or WP_015313021.1) or WP_005396487.1

27. Cytochrome c nitrite reductase, EC 1.7.2.2
   6 Ferricytochrome c + 2 H2O + Ammonium <=> 6 Ferrocytochrome C + 8 H+ + Nitrite  (cytosol)
   Genes: VPBB_RS08995

28. cytochrome-c oxidase (H+/e- = 2), periplasmatic
   2 Ferrocytochrome C [cytosol] + 6 H+ [cytosol] + 0.5 O2 [cytosol] => 2 Ferricytochrome c [cytosol] + H2O [cytosol] + 4 H+ [periplasm]

29. nitrite Reductase (NADH), EC 1.7.1.15
   5 H+ + 3 NADH + Nitrite => 2 H2O + 3 NAD+ + Ammonium  (cytosol)
   Genes: 1211705.3.3916_49.peg or 1211705.3.3978_52.peg or 1211705.3.3979_49.peg

30. Nitrite reductase (NADP), EC 1.7.1.4
   5 H+ + 3 NADPH + Nitrite => 2 H2O + 3 NADP+ + Ammonium  (cytosol)
   Genes: 1211705.3.3916_49.peg or 1211705.3.3978_52.peg or 1211705.3.3979_49.peg